One subsystem of KBase model GCF_000828675.1, a genome-scale metabolic model of Thermotoga profunda AZM34c06: 12 reactions and 8 genes.
The model file names no subsystems; reactions are grouped by the subsystem or pathway that their identifiers have in BiGG, VMH, KEGG or MetaCyc, so a group may be only a fragment of its pathway.

1. dimethyallyl diphosphate:NADP+ oxidoreductase, EC 1.17.1.2
   NADPH + H+ + 1-Hydroxy-2-methyl-2-butenyl 4-diphosphate → H2O + NADP + DMAPP  (cytosol)
   Genes: TSP02S_RS02780

2. Dimethylallyl-diphosphate:isopentenyl-diphosphate, EC 2.5.1.1
   Isopentenyldiphosphate + DMAPP → PPi + H+ + Geranyldiphosphate  (cytosol)
   Genes: TSP02S_RS01560

3. Geranyl-diphosphate:isopentenyl-diphosphate geranyltrans-transferase, EC 2.5.1.10
   Isopentenyldiphosphate + Geranyldiphosphate → PPi + H+ + Farnesyldiphosphate  (cytosol)
   Genes: TSP02S_RS01560

4. trans,trans-Farnesyl-diphosphate:isopentenyl-diphosphate farnesyltranstransferase, EC 2.5.1.29
   Isopentenyldiphosphate + Farnesyldiphosphate → PPi + H+ + Geranylgeranyl diphosphate  (cytosol)
   Genes: TSP02S_RS10835

5. Undecaprenyl diphosphate synthase, EC 2.5.1.31
   8 Isopentenyldiphosphate + Farnesyldiphosphate ⇌ 8 PPi + 8 H+ + Bactoprenyl diphosphate  (cytosol)
   Genes: TSP02S_RS04595

6. 1-Deoxy-D-xylulose-5-phosphate isomeroreductase, EC 1.1.1.267
   NADP + 2-C-methyl-D-erythritol4-phosphate ⇌ NADPH + H+ + 1-deoxy-D-xylulose5-phosphate  (cytosol)
   Genes: TSP02S_RS03080

7. 1-hydroxy-2-methyl-2-(E)-butenyl 4-diphosphate reductase (dmpp), EC 1.17.1.2
   NADH + H+ + 1-Hydroxy-2-methyl-2-butenyl 4-diphosphate → H2O + NAD + DMAPP  (cytosol)
   Genes: TSP02S_RS02780

8. isopentenyl-diphosphate:NAD+ oxidoreductase, EC 1.17.1.2
   NADH + H+ + 1-Hydroxy-2-methyl-2-butenyl 4-diphosphate → H2O + NAD + Isopentenyldiphosphate  (cytosol)
   Genes: TSP02S_RS02780

9. CTP: 2-C-Methyl-D-erythritol 4-phosphate cytidylyltransferase, EC 2.7.7.60
   CTP + 2-C-methyl-D-erythritol4-phosphate ⇌ PPi + 4--cytidine5-diphospho-2-C-methyl-D-erythritol  (cytosol)
   Genes: TSP02S_RS07630

10. ATP:4-(Cytidine 5'-diphospho)-2-C-methyl-D-erythritol 2-phosphotransferase, EC 2.7.1.148
   ATP + 4--cytidine5-diphospho-2-C-methyl-D-erythritol ⇌ ADP + H+ + 2-phospho-4--cytidine5-diphospho-2-C-methyl-D-erythritol  (cytosol)
   Genes: TSP02S_RS05740

11. 2-Phospho-4-(cytidine 5'-diphospho)-2-C-methyl-D-erythritol CMP-lyase (cyclizing), EC 4.6.1.12
   2-phospho-4--cytidine5-diphospho-2-C-methyl-D-erythritol ⇌ CMP + 2-C-methyl-D-erythritol2-4-cyclodiphosphate  (cytosol)
   Genes: TSP02S_RS09035

12. isopentenyl-diphosphate:NAD(P)+ oxidoreductase, EC 1.17.1.2
   NADPH + H+ + 1-Hydroxy-2-methyl-2-butenyl 4-diphosphate → H2O + NADP + Isopentenyldiphosphate  (cytosol)
   Genes: TSP02S_RS02780

Subsystem: Terpenoid backbone biosynthesis